Glycerolipid metabolism in an organism or community that the file does not name
Subsystem of unknown_taxon_SEED_model (freiburgermsu/CommScores), a genome-scale metabolic model of an organism or community that the file does not name. It holds 3 reactions and 11 genes.
The model file names no subsystems; reactions are grouped by the subsystem or pathway that their identifiers have in BiGG, VMH, KEGG or MetaCyc, so a group may be only a fragment of its pathway.

1. glycerol NAD plus 2 oxidoreductase (rxn00762_c0), EC 1.1.1.6
   NAD + Glycerol <=> NADH + H+ + Glycerone  (cytosol)
   Genes: EL_S16_assembly.RAST.CDS.2926 or EL_S16_assembly.RAST.CDS.2926_mRNA

2. ATP:glycerol 3-phosphotransferase (rxn00615_c0), EC 2.7.1.30
   ATP + Glycerol => ADP + H+ + Glycerol-3-phosphate  (cytosol)
   Genes: EL_S16_assembly.RAST.CDS.2906 or EL_S16_assembly.RAST.CDS.2906_mRNA

3. Glycerol:NAD+ oxidoreductase (rxn00763_c0), EC 1.1.1.-, 1.1.1.1, 1.1.1.21
   NAD + Glycerol <=> NADH + H+ + D-Glyceraldehyde  (cytosol)
   Genes: EL_S16_assembly.RAST.CDS.3258 or EL_S16_assembly.RAST.CDS.3258_mRNA or EL_S16_assembly.RAST.CDS.3333 or EL_S16_assembly.RAST.CDS.3333_mRNA or EL_S16_assembly.RAST.CDS.3676 or EL_S16_assembly.RAST.CDS.857 or EL_S16_assembly.RAST.CDS.956

Genes: EL_S16_assembly.RAST.CDS.2926, EL_S16_assembly.RAST.CDS.2926_mRNA, EL_S16_assembly.RAST.CDS.2906, EL_S16_assembly.RAST.CDS.2906_mRNA, EL_S16_assembly.RAST.CDS.3258, EL_S16_assembly.RAST.CDS.3258_mRNA, EL_S16_assembly.RAST.CDS.3333, EL_S16_assembly.RAST.CDS.3333_mRNA, EL_S16_assembly.RAST.CDS.3676, EL_S16_assembly.RAST.CDS.857, EL_S16_assembly.RAST.CDS.956